AGORA2 Acinetobacter baumannii OIFC110: genome-scale metabolic model of Acinetobacter baumannii OIFC110 (version 2.01)
AGORA2 reconstructs the metabolism of human-associated microbes: drafts from KBase/ModelSEED refined with the DEMETER pipeline (Heinken et al. 2023, PMID 36658342).

The model has 1571 reactions, 1365 metabolites and 807 genes. Metabolites by compartment: cytosol 1075, extracellular space 145, periplasm 145.

Subsystems (reactions, genes):
- Transport, periplasmatic: 311, 0
- Glycerophospholipid metabolism: 182, 24
- Exchange/demand reaction: 159, 105
- Fatty acid synthesis: 131, 29
- Nucleotide interconversion: 56, 32
- Valine, leucine, and isoleucine metabolism: 36, 45
- Cell wall biosynthesis: 34, 19
- Lipopolysaccharide biosynthesis: 30, 11
- Arginine and proline metabolism: 27, 33
- Glycolysis/gluconeogenesis: 25, 34
- Folate metabolism: 24, 21
- Methionine and cysteine metabolism: 22, 26
- Glycine, serine, alanine, and threonine metabolism: 22, 26
- Ubiquinone and other terpenoid-quinone biosynthesis: 20, 7
- Citric acid cycle: 19, 22
- NAD metabolism: 19, 19
- Reactions with no subsystem: 19, 7
- Pyruvate metabolism: 18, 25
- Peptide metabolism: 18, 6
- Phenylalanine metabolism: 18, 24
- Histidine metabolism: 17, 22
- Pentose phosphate pathway: 16, 14
- Biotin metabolism: 15, 7
- Terpenoid backbone biosynthesis: 14, 8
- Glyoxylate and dicarboxylate metabolism: 14, 16
- Purine catabolism: 13, 13
- Vitamin B12 metabolism: 13, 8
- Thiamine metabolism: 13, 14
- Vitamin B2 metabolism: 13, 13
- Butanoate metabolism: 12, 25
- Purine synthesis: 12, 11
- Benzoate degradation: 11, 17
- Lysine metabolism: 11, 17
- Glutamate metabolism: 11, 14
- Tryptophan metabolism: 11, 19
- CoA synthesis: 11, 8
- Vitamin B6 metabolism: 10, 9
- Alanine and aspartate metabolism: 10, 18
- Tyrosine metabolism: 9, 14
- Pyrimidine synthesis: 9, 17
- Heme synthesis: 9, 8
- Propanoate metabolism: 8, 10
- Fatty acid oxidation: 8, 9
- Sulfur metabolism: 8, 10
- Pyrimidine catabolism: 8, 5
- Glutathione metabolism: 7, 11
- Urea cycle: 7, 9
- Aminosugar metabolism: 7, 7
- Drug metabolism: 6, 2
- Beta-alanine metabolism: 5, 9
- Ascorbate and aldarate metabolism: 5, 4
- Nitrogen metabolism: 5, 3
- Unassigned: 5, 4
- Pentose and glucuronate interconversions: 4, 8
- Naphthalene degradation: 4, 2
- Others: 4, 8
- Tetrahydrobiopterin metabolism: 3, 3
- Cholesterol metabolism: 3, 2
- Fructose and mannose metabolism: 3, 4
- Nucleotide salvage pathway: 3, 2
- Inositol phosphate metabolism: 3, 1
- ROS detoxification: 3, 9
- Polycyclic aromatic hydrocarbon degradation: 2, 1
- Nucleotide sugar metabolism: 2, 0
- Galactose metabolism: 2, 3
- tRNA Charging: 2, 2
- Starch and sucrose metabolism: 2, 2
- Carbon fixation pathways in prokaryotes: 1, 6
- Aminobenzoate degradation: 1, 1
- Phosphonate and phosphinate metabolism: 1, 1
- Miscellaneous: 1, 2
- Biosynthesis of siderophore group nonribosomal peptides: 1, 1
- Transport, extracellular: 1, 1
- Aminophosphonate metabolism: 1, 1
- Oxidative phosphorylation: 1, 1